Cardiolipin Biosynthesis CL(18:4(6Z,9Z,12Z,15Z)/18:1(9Z)/18:1(9Z)/22:5(4Z,7Z,10Z,13Z,16Z)) (SMP0219697)

Organism: Homo sapiens
Category: Metabolite Pathway / Metabolic

Description:
Cardiolipin (CL) is an important component of the inner mitochondrial membrane where it constitutes about 20% of the total lipid composition. It is essential for the optimal function of numerous enzymes that are involved in mitochondrial energy metabolism (Wikipedia). Cardiolipin biosynthesis occurs mainly in the mitochondria, but there also exists an alternative synthesis route for CDP-diacylglycerol that takes place in the endoplasmic reticulum. This second route may supplement this pathway. All membrane-localized enzymes are coloured dark green in the image. First, dihydroxyacetone phosphate (or glycerone phosphate) from glycolysis is used by the cytosolic enzyme glycerol-3-phosphate dehydrogenase [NAD(+)] to synthesize sn-glycerol 3-phosphate. Second, the mitochondrial outer membrane enzyme glycerol-3-phosphate acyltransferase esterifies an acyl-group to the sn-1 position of sn-glycerol 3-phosphate to form 1-acyl-sn-glycerol 3-phosphate (lysophosphatidic acid or LPA). Third, the enzyme 1-acyl-sn-glycerol-3-phosphate acyltransferase converts LPA into phosphatidic acid (PA or 1,2-diacyl-sn-glycerol 3-phosphate) by esterifying an acyl-group to the sn-2 position of the glycerol backbone. PA is then transferred to the inner mitochondrial membrane to continue cardiolipin synthesis. Fourth, magnesium-dependent phosphatidate cytidylyltransferase catalyzes the conversion of PA into CDP-diacylglycerol. Fifth, CDP-diacylglycerol--glycerol-3-phosphate 3-phosphatidyltransferase synthesizes phosphatidylglycerophosphate (PGP). Sixth, phosphatidylglycerophosphatase and protein-tyrosine phosphatase dephosphorylates PGP to form phosphatidylglycerol (PG). Last, cardiolipin synthase catalyzes the synthesis of cardiolipin by transferring a phosphatidyl group from a second CDP-diacylglycerol to PG. It requires a divalent metal cation cofactor.

Reactions among these elements:
1. Dihydroxyacetone phosphate + NADH => Glycerol 3-phosphate + NAD; enzyme: Glycerol-3-phosphate dehydrogenase [NAD(+)], cytoplasmic (GPD1)
2. Stearidonoyl-CoA + Glycerol 3-phosphate => Coenzyme A + LysoPA(18:4(6Z,9Z,12Z,15Z)/0:0); enzyme: Glycerol-3-phosphate acyltransferase (GPAM)

Proteins:
Glycerol-3-phosphate dehydrogenase [NAD(+)], cytoplasmic (GPD1, P21695); 1-Acyl-sn-glycerol-3-phosphate acyltransferase epsilon (AGPAT5, Q9NUQ2); Phosphatidate cytidylyltransferase 2 (CDS2, O95674); CDP-diacylglycerol--glycerol-3-phosphate 3-phosphatidyltransferase, mitochondrial (PGS1, Q32NB8); Phosphatidylglycerophosphatase and protein-tyrosine phosphatase 1 (PTPMT1, Q8WUK0); Cardiolipin synthase (CRLS1, Q9UJA2); Glycerol-3-phosphate acyltransferase

Genes in the diagram:
GPAM

Metabolites:
CDP-DG(18:1(9Z)/22:5(4Z,7Z,10Z,13Z,16Z)); Coenzyme A; Cytidine monophosphate; Cytidine triphosphate; Dihydroxyacetone phosphate; Glycerol 3-phosphate; Hydrogen Ion; LysoPA(18:4(6Z,9Z,12Z,15Z)/0:0); NAD; NADH; Oleoyl-CoA; PA(18:4(6Z,9Z,12Z,15Z)/18:1(9Z)); PG(16:0/16:0); Phosphate; Pyrophosphate; Stearidonoyl-CoA; Water

References:
PMID 16678169, PMID 21173190, PMID 22409430, PMID 18238778, PMID 24549054, PMID 7772607, PMID 14702039, PMID 17974005